Cardiolipin Biosynthesis CL(16:1(9Z)/20:2(11Z,14Z)/18:0/20:2(11Z,14Z)) (SMP0210629)

Organism: Homo sapiens
Category: Metabolic

Reactions among these elements
1. Dihydroxyacetone phosphate + NADH => Glycerol 3-phosphate + NAD; catalysed by Glycerol-3-phosphate dehydrogenase [NAD(+)], cytoplasmic (GPD1)
2. LysoPA(16:1(9Z)/0:0) + Eicosadienoyl-CoA => Coenzyme A + PA(16:1(9Z)/20:2(11Z,14Z)); catalysed by 1-Acyl-sn-glycerol-3-phosphate acyltransferase epsilon

Proteins
Glycerol-3-phosphate dehydrogenase [NAD(+)], cytoplasmic (GPD1, P21695); 1-Acyl-sn-glycerol-3-phosphate acyltransferase epsilon (AGPAT5, Q9NUQ2); Phosphatidate cytidylyltransferase 2 (CDS2, O95674); CDP-diacylglycerol--glycerol-3-phosphate 3-phosphatidyltransferase, mitochondrial (PGS1, Q32NB8); Phosphatidylglycerophosphatase and protein-tyrosine phosphatase 1 (PTPMT1, Q8WUK0); Cardiolipin synthase (CRLS1, Q9UJA2); Glycerol-3-phosphate acyltransferase

Genes in the diagram
GPAM

Metabolites
Coenzyme A; Cytidine monophosphate; Cytidine triphosphate; Dihydroxyacetone phosphate; Eicosadienoyl-CoA; Glycerol 3-phosphate; Hydrogen Ion; LysoPA(16:1(9Z)/0:0); NAD; NADH; PA(16:1(9Z)/20:2(11Z,14Z)); PG(16:0/16:0); Phosphate; Pyrophosphate; Water

Summary
Cardiolipin (CL) is an important component of the inner mitochondrial membrane where it constitutes about 20% of the total lipid composition. It is essential for the optimal function of numerous enzymes that are involved in mitochondrial energy metabolism (Wikipedia). Cardiolipin biosynthesis occurs mainly in the mitochondria, but there also exists an alternative synthesis route for CDP-diacylglycerol that takes place in the endoplasmic reticulum. This second route may supplement this pathway. All membrane-localized enzymes are coloured dark green in the image. First, dihydroxyacetone phosphate (or glycerone phosphate) from glycolysis is used by the cytosolic enzyme glycerol-3-phosphate dehydrogenase [NAD(+)] to synthesize sn-glycerol 3-phosphate. Second, the mitochondrial outer membrane enzyme glycerol-3-phosphate acyltransferase esterifies an acyl-group to the sn-1 position of sn-glycerol 3-phosphate to form 1-acyl-sn-glycerol 3-phosphate (lysophosphatidic acid or LPA). Third, the enzyme 1-acyl-sn-glycerol-3-phosphate acyltransferase converts LPA into phosphatidic acid (PA or 1,2-diacyl-sn-glycerol 3-phosphate) by esterifying an acyl-group to the sn-2 position of the glycerol backbone. PA is then transferred to the inner mitochondrial membrane to continue cardiolipin synthesis. Fourth, magnesium-dependent phosphatidate cytidylyltransferase catalyzes the conversion of PA into CDP-diacylglycerol. Fifth, CDP-diacylglycerol--glycerol-3-phosphate 3-phosphatidyltransferase synthesizes phosphatidylglycerophosphate (PGP). Sixth, phosphatidylglycerophosphatase and protein-tyrosine phosphatase dephosphorylates PGP to form phosphatidylglycerol (PG). Last, cardiolipin synthase catalyzes the synthesis of cardiolipin by transferring a phosphatidyl group from a second CDP-diacylglycerol to PG. It requires a divalent metal cation cofactor.

References
PMID 16678169, PMID 21173190, PMID 22409430, PMID 16460752, PMID 24549054, PMID 7772607, PMID 14702039, PMID 17974005